Cardiolipin Biosynthesis CL(i-12:0/13:0/i-15:0/24:0) (SMP0670083)

Organism: Rattus norvegicus
Category: Metabolite Pathway / Metabolic
Propagated by homology from SMP0228198

Summary
Cardiolipin (CL) is an important component of the inner mitochondrial membrane where it constitutes about 20% of the total lipid composition. It is essential for the optimal function of numerous enzymes that are involved in mitochondrial energy metabolism (Wikipedia). Cardiolipin biosynthesis occurs mainly in the mitochondria, but there also exists an alternative synthesis route for CDP-diacylglycerol that takes place in the endoplasmic reticulum. This second route may supplement this pathway. All membrane-localized enzymes are coloured dark green in the image. First, dihydroxyacetone phosphate (or glycerone phosphate) from glycolysis is used by the cytosolic enzyme glycerol-3-phosphate dehydrogenase [NAD(+)] to synthesize sn-glycerol 3-phosphate. Second, the mitochondrial outer membrane enzyme glycerol-3-phosphate acyltransferase esterifies an acyl-group to the sn-1 position of sn-glycerol 3-phosphate to form 1-acyl-sn-glycerol 3-phosphate (lysophosphatidic acid or LPA). Third, the enzyme 1-acyl-sn-glycerol-3-phosphate acyltransferase converts LPA into phosphatidic acid (PA or 1,2-diacyl-sn-glycerol 3-phosphate) by esterifying an acyl-group to the sn-2 position of the glycerol backbone. PA is then transferred to the inner mitochondrial membrane to continue cardiolipin synthesis. Fourth, magnesium-dependent phosphatidate cytidylyltransferase catalyzes the conversion of PA into CDP-diacylglycerol. Fifth, CDP-diacylglycerol--glycerol-3-phosphate 3-phosphatidyltransferase synthesizes phosphatidylglycerophosphate (PGP). Sixth, phosphatidylglycerophosphatase and protein-tyrosine phosphatase dephosphorylates PGP to form phosphatidylglycerol (PG). Last, cardiolipin synthase catalyzes the synthesis of cardiolipin by transferring a phosphatidyl group from a second CDP-diacylglycerol to PG. It requires a divalent metal cation cofactor.

References
PMID 15057822, PMID 22673903, PMID 15489334, PMID 15632090